A KEGG organism pathway
Organism: Streptococcus salivarius NCTC 8618 (Prokaryotes > Bacteria > Bacilli > Streptococcus)
Genes are placed on KEGG's reference pathway by orthology. The organism may not use every step.

[Reaction sequence 1]
Step 1: Pyruvate + Thiamin diphosphate => 2-(alpha-Hydroxyethyl)thiamine diphosphate. Pyruvate + Thiamin diphosphate <=> 2-(alpha-Hydroxyethyl)thiamine diphosphate + CO2 (R00014, EC 1.2.4.1). Catalysed by pyruvate dehydrogenase E1 component subunit alpha: SSAL8618_05310; pyruvate dehydrogenase E1 component subunit beta: SSAL8618_05315.
Step 2: 2-(alpha-Hydroxyethyl)thiamine diphosphate + Enzyme N6-(lipoyl)lysine <=> [Dihydrolipoyllysine-residue acetyltransferase] S-acetyldihydrolipoyllysine + Thiamin diphosphate (R03270, EC 1.2.4.1). Catalysed by pyruvate dehydrogenase E1 component subunit alpha: SSAL8618_05310; pyruvate dehydrogenase E1 component subunit beta: SSAL8618_05315.
Step 3: [Dihydrolipoyllysine-residue acetyltransferase] S-acetyldihydrolipoyllysine <=> Acetyl-CoA + Enzyme N6-(dihydrolipoyl)lysine. Acetyl-CoA + Enzyme N6-(dihydrolipoyl)lysine <=> CoA + [Dihydrolipoyllysine-residue acetyltransferase] S-acetyldihydrolipoyllysine (R02569, EC 2.3.1.12). Catalysed by pyruvate dehydrogenase E2 component (dihydrolipoyllysine-residue acetyltransferase): SSAL8618_05320, SSAL8618_03810.
  Alternative to steps 1-3: Pyruvate => Acetyl-CoA. Pyruvate + CoA + NAD+ <=> Acetyl-CoA + CO2 + NADH + H+ (R00209, EC 1.2.1.104). Catalysed by pyruvate dehydrogenase E1 component subunit alpha: SSAL8618_05310; pyruvate dehydrogenase E1 component subunit beta: SSAL8618_05315; dihydrolipoyl dehydrogenase: SSAL8618_05325, SSAL8618_03795; pyruvate dehydrogenase E2 component (dihydrolipoyllysine-residue acetyltransferase): SSAL8618_05320, SSAL8618_03810.
Step 4: Enzyme N6-(dihydrolipoyl)lysine <=> Enzyme N6-(lipoyl)lysine. Enzyme N6-(dihydrolipoyl)lysine + NAD+ <=> Enzyme N6-(lipoyl)lysine + NADH + H+ (R07618, EC 1.8.1.4). Catalysed by dihydrolipoyl dehydrogenase: SSAL8618_05325, SSAL8618_03795.

[Reaction sequence 2]
Step 1: Acetyl-CoA <=> Acetyl phosphate. Acetyl-CoA + Orthophosphate <=> CoA + Acetyl phosphate (R00230, EC 2.3.1.8). Catalysed by phosphate acetyltransferase: eutD (SSAL8618_07470).
Step 2: Acetyl phosphate <=> Acetate. ATP + Acetate <=> ADP + Acetyl phosphate (R00315, EC 2.7.2.1). Catalysed by acetate kinase: SSAL8618_09490.

[Further reactions]
  Phosphoenolpyruvate => Oxaloacetate. Orthophosphate + Oxaloacetate <=> H2O + Phosphoenolpyruvate + CO2 (R00345, EC 4.1.1.31). Catalysed by phosphoenolpyruvate carboxylase: SSAL8618_04150.
  Phosphoenolpyruvate => Pyruvate. ATP + Pyruvate <=> ADP + Phosphoenolpyruvate (R00200, EC 2.7.1.40). Catalysed by pyruvate kinase: SSAL8618_04720.
  Acetyl phosphate => Acetate. Acetyl phosphate + H2O <=> Acetate + Orthophosphate (R00317, EC 3.6.1.7). Catalysed by acylphosphatase: SSAL8618_01565.
  Acetyl-CoA + Formate <=> Pyruvate. Acetyl-CoA + Formate <=> CoA + Pyruvate (R00212, EC 2.3.1.54). Catalysed by formate C-acetyltransferase: SSAL8618_08515.
  Acetyl-CoA => Malonyl-CoA. ATP + Acetyl-CoA + HCO3- <=> ADP + Orthophosphate + Malonyl-CoA (R00742, EC 6.4.1.2). Catalysed by acetyl-CoA carboxylase, biotin carboxylase subunit: SSAL8618_02155; acetyl-CoA carboxylase carboxyl transferase subunit alpha: SSAL8618_02165; acetyl-CoA carboxylase carboxyl transferase subunit beta: SSAL8618_02160; acetyl-CoA carboxylase biotin carboxyl carrier protein: SSAL8618_02145.
  Acetyl-CoA => alpha-Isopropylmalate. alpha-Isopropylmalate + CoA <=> Acetyl-CoA + 3-Methyl-2-oxobutanoic acid + H2O (R01213, EC 2.3.3.13). Catalysed by 2-isopropylmalate synthase: SSAL8618_04685.
  Phosphoenolpyruvate => Pyruvate. Nucleoside triphosphate + Pyruvate <=> NDP + Phosphoenolpyruvate (R02320, EC 2.7.1.40). Catalysed by pyruvate kinase: SSAL8618_04720.
  (S)-Lactate <=> Pyruvate. (S)-Lactate + NAD+ <=> Pyruvate + NADH + H+ (R00703, EC 1.1.1.27). Catalysed by L-lactate dehydrogenase: SSAL8618_03615, SSAL8618_06265.
  Acetaldehyde <=> Acetyl-CoA. Acetaldehyde + CoA + NAD+ <=> Acetyl-CoA + NADH + H+ (R00228, EC 1.2.1.10). Catalysed by acetaldehyde dehydrogenase / alcohol dehydrogenase: SSAL8618_09610.
  Ethanol <=> Acetaldehyde. Ethanol + NAD+ <=> Acetaldehyde + NADH + H+ (R00754, EC 1.1.1.1). Catalysed by acetaldehyde dehydrogenase / alcohol dehydrogenase: SSAL8618_09610; alcohol dehydrogenase, propanol-preferring: adhP (SSAL8618_05870).
  (R)-S-Lactoylglutathione => (R)-Lactate. (R)-S-Lactoylglutathione + H2O <=> Glutathione + (R)-Lactate (R01736, EC 3.1.2.6). Catalysed by hydroxyacylglutathione hydrolase: SSAL8618_06030.
  (R)-S-Lactoylglutathione <=> Methylglyoxal. (R)-S-Lactoylglutathione <=> Glutathione + Methylglyoxal (R02530, EC 4.4.1.5). Catalysed by lactoylglutathione lyase: SSAL8618_07780.

This pathway is Pyruvate metabolism - Streptococcus salivarius NCTC 8618.
KEGG pathway strs00620
Class: Metabolism > Carbohydrate metabolism

[Modules complete in this genome]
  Phosphate acetyltransferase-acetate kinase pathway, acetyl-CoA => acetate (M00579)
  Pyruvate oxidation, pyruvate => acetyl-CoA (M00307)
